Alanine and Aspartate Metabolism in an organism or community that the file does not name
Subsystem of SRR9275104.asm1 (Gibbons-Lab/2021_microbiome_course_data), a genome-scale metabolic model of an organism or community that the file does not name. It holds 7 reactions and 11 genes.
The model file names no subsystems; reactions are grouped by the subsystem or pathway that their identifiers have in BiGG, VMH, KEGG or MetaCyc, so a group may be only a fragment of its pathway.

1. Alanine racemase, EC 5.1.1.1
   L-Alanine <-> D-Alanine  (cytosol)
   Genes: k141_29_36 or k141_30_108

2. L-alanine transaminase, EC 2.6.1.2
   2-Oxoglutarate + L-Alanine <-> L-Glutamate + Pyruvate  (cytosol)
   Genes: k141_34_12 or k141_54_26

3. Aspartate transaminase, EC 2.6.1.1
   2-Oxoglutarate + L-Aspartate <-> L-Glutamate + Oxaloacetate  (cytosol)
   Genes: k141_34_12 or k141_50_141 or k141_50_190 or k141_54_26

4. Aspartate racemase, EC 5.1.1.13
   D-Aspartate <-> L-Aspartate  (cytosol)
   Genes: k141_46_125

5. Asparagine synthase (glutamine-hydrolysing), EC 6.3.5.4
   L-Aspartate + ATP + L-Glutamine + H2O -> AMP + L-Asparagine + L-Glutamate + H+ + Diphosphate  (cytosol)
   Genes: k141_46_135 or k141_56_99

6. L-asparaginase, EC 3.5.1.1, 3.5.1.38, 3.5.5.4
   L-Asparagine + H2O -> L-Aspartate + Ammonium  (cytosol)
   Genes: k141_0_64 or k141_46_135 or k141_46_4 or k141_56_99

7. Asparagine synthetase, EC 6.3.1.1, 6.3.5.4
   L-Aspartate + ATP + Ammonium -> AMP + L-Asparagine + H+ + Diphosphate  (cytosol)
   Genes: k141_46_135

Genes: k141_29_36, k141_30_108, k141_34_12, k141_54_26, k141_0_64, k141_46_135, k141_46_4, k141_56_99, k141_46_125, k141_50_141, k141_50_190